Cardiolipin Biosynthesis CL(10:0/10:0/18:0/24:0) (SMP0175505, PW177197)

Organism: Homo sapiens
Category: Metabolic

Summary
Cardiolipin (CL) is an important component of the inner mitochondrial membrane where it constitutes about 20% of the total lipid composition. It is essential for the optimal function of numerous enzymes that are involved in mitochondrial energy metabolism (Wikipedia). Cardiolipin biosynthesis occurs mainly in the mitochondria, but there also exists an alternative synthesis route for CDP-diacylglycerol that takes place in the endoplasmic reticulum. This second route may supplement this pathway. All membrane-localized enzymes are coloured dark green in the image. First, dihydroxyacetone phosphate (or glycerone phosphate) from glycolysis is used by the cytosolic enzyme glycerol-3-phosphate dehydrogenase [NAD(+)] to synthesize sn-glycerol 3-phosphate. Second, the mitochondrial outer membrane enzyme glycerol-3-phosphate acyltransferase esterifies an acyl-group to the sn-1 position of sn-glycerol 3-phosphate to form 1-acyl-sn-glycerol 3-phosphate (lysophosphatidic acid or LPA). Third, the enzyme 1-acyl-sn-glycerol-3-phosphate acyltransferase converts LPA into phosphatidic acid (PA or 1,2-diacyl-sn-glycerol 3-phosphate) by esterifying an acyl-group to the sn-2 position of the glycerol backbone. PA is then transferred to the inner mitochondrial membrane to continue cardiolipin synthesis. Fourth, magnesium-dependent phosphatidate cytidylyltransferase catalyzes the conversion of PA into CDP-diacylglycerol. Fifth, CDP-diacylglycerol--glycerol-3-phosphate 3-phosphatidyltransferase synthesizes phosphatidylglycerophosphate (PGP). Sixth, phosphatidylglycerophosphatase and protein-tyrosine phosphatase dephosphorylates PGP to form phosphatidylglycerol (PG). Last, cardiolipin synthase catalyzes the synthesis of cardiolipin by transferring a phosphatidyl group from a second CDP-diacylglycerol to PG. It requires a divalent metal cation cofactor.

Reactions among these elements
1. Dihydroxyacetone phosphate + NADH => Glycerol 3-phosphate + NAD; catalysed by Glycerol-3-phosphate dehydrogenase [NAD(+)], cytoplasmic (GPD1)
2. Decanoyl-CoA + Glycerol 3-phosphate => Coenzyme A + LysoPA(10:0/0:0); catalysed by Glycerol-3-phosphate acyltransferase (GPAM), glycerol-3-phosphate acyltransferase
3. LysoPA(10:0/0:0) + Decanoyl-CoA => Coenzyme A + PA(10:0/10:0); catalysed by 1-Acyl-sn-glycerol-3-phosphate acyltransferase epsilon

Proteins
Glycerol-3-phosphate dehydrogenase [NAD(+)], cytoplasmic (GPD1, P21695); 1-Acyl-sn-glycerol-3-phosphate acyltransferase epsilon (AGPAT5, Q9NUQ2); Phosphatidate cytidylyltransferase 2 (CDS2, O95674); CDP-diacylglycerol--glycerol-3-phosphate 3-phosphatidyltransferase, mitochondrial (PGS1, Q32NB8); Phosphatidylglycerophosphatase and protein-tyrosine phosphatase 1 (PTPMT1, Q8WUK0); Cardiolipin synthase (CRLS1, Q9UJA2); Glycerol-3-phosphate acyltransferase

Genes in the diagram
GPAM

Metabolites
CDP-DG(10:0/10:0); CDP-DG(18:0/24:0); CL(10:0/10:0/18:0/24:0); Coenzyme A; Cytidine monophosphate; Cytidine triphosphate; Decanoyl-CoA; Dihydroxyacetone phosphate; Glycerol 3-phosphate; Hydrogen Ion; LysoPA(10:0/0:0); NAD; NADH; PA(10:0/10:0); PG(16:0/16:0); PGP(10:0/10:0); Phosphate; Pyrophosphate; Water

References
PMID 16678169, PMID 21173190, PMID 22409430, PMID 16460752, PMID 24549054, PMID 7772607, PMID 14702039, PMID 17974005